One subsystem of ModelinRefCondition_peptido_syn (SystemsBioinformatics/cbmpy), a genome-scale metabolic model of an organism or community that the file does not name: 6 reactions.
The model file names no subsystems; reactions are grouped by the subsystem or pathway that their identifiers have in BiGG, VMH, KEGG or MetaCyc, so a group may be only a fragment of its pathway.

- ATP + Adenosine 5'-phosphosulfate -> ADP + H+ + 3'-Phosphoadenylyl sulfate in the cytosol. adenylyl-sulfate kinase (EC 2.7.1.25), no gene assigned.
- 3'-Phosphoadenylyl sulfate + Reduced thioredoxin -> 2 H+ + Adenosine 3',5'-bisphosphate + Sulfite + Oxidized thioredoxin in the cytosol. phosphoadenylyl-sulfate reductase (thioredoxin) (EC 1.8.4.8), no gene assigned.
- H2O + Adenosine 3',5'-bisphosphate -> Phosphate + AMP in the cytosol. 3',5'-bisphosphate nucleotidase (EC 3.1.3.7, 3.1.3.97), no gene assigned.
- Cys-Gly + H2O -> Glycine + L-Cysteine in the cytosol. Alanyl aminopeptidase (cys-gly) (EC 3.4.11.1, 3.4.11.2, 3.4.11.23), no gene assigned.
- 2-Oxoglutarate + L-Cysteine <-> L-Glutamate + Mercaptopyruvate in the cytosol. cysteine transaminase (EC 2.6.1.1, 2.6.1.3), no gene assigned.
- O-Acetyl-L-serine + Hydrogen sulfide -> H+ + Acetate + L-Cysteine in the cytosol. cysteine synthase (EC 2.5.1.47, 2.5.1.65), no gene assigned.

Subsystem: Cysteine Metabolism